A_ory_gurobi (Anna-cell/mimeco): Nucleotide Metabolism
Organism: an organism or community that the file does not name
6 reactions and 4 genes.
The model file names no subsystems; reactions are grouped by the subsystem or pathway that their identifiers have in BiGG, VMH, KEGG or MetaCyc, so a group may be only a fragment of its pathway.

1. Adenylate kinase (Inorganic triphosphate), EC 2.7.4.3
   AMP + Inorganic triphosphate <-> ADP + Diphosphate  (cytosol)
   Genes: WP_063353862.1

2. CTP synthase  NH3, EC 6.3.4.2
   ATP + Ammonium + UTP -> ADP + CTP + 2 H+ + Phosphate  (cytosol)
   Genes: WP_003625521.1

3. Glutamyl-tRNA synthetase
   ATP + L-Glutamate + TRNA (Glu) -> AMP + L-Glutamyl-tRNA(Glu) + Diphosphate  (cytosol)
   Genes: WP_089179347.1

4. 5-Methylcytosine aminohydrolase, EC 3.5.4.1
   5-Methylcytosine + H2O + H+ -> Ammonium + Thymine  (cytosol)
   Genes: WP_063354751.1

5. Purine-nucleoside phosphorylase (Deoxyadenosine)
   Deoxyadenosine + Phosphate <-> 2-Deoxy-D-ribose 1-phosphate + Adenine  (cytosol)

6. Purine-nucleoside phosphorylase (Xanthosine)
   Phosphate + Xanthosine <-> Alpha-D-Ribose 1-phosphate + Xanthine  (cytosol)

Genes: WP_063353862.1, WP_003625521.1, WP_089179347.1, WP_063354751.1